Fatty acid ester pathway in Saccharomyces cerevisiae S288C
Subsystem of The Consensus Genome-Scale Metabolic Model of Yeast (hongzhonglu/digital_cell_course), a genome-scale metabolic model of Saccharomyces cerevisiae S288C. It holds 21 reactions and 22 genes.

1. alcohol acyltransferase (hexanoyl-CoA) (r_4629), EC 2.3.1.84
   ethanol + hexanoyl-CoA <=> coenzyme A + ethyl hexanoate  (mitochondrion)
   Genes: EHT1 [YBR177C] or EEB1 [YPL095C]
   KEGG R00627
   Note: added for FA ester pathways (PR #190)

2. alcohol acyltransferase (octanoyl-CoA) (r_4630), EC 2.3.1.84
   ethanol + octanoyl-CoA <=> coenzyme A + ethyl octanoate  (mitochondrion)
   Genes: EHT1 [YBR177C] or EEB1 [YPL095C]
   KEGG R00627
   Note: added for FA ester pathways (PR #190)

3. alcohol acyltransferase (butyryl-CoA) (r_4631), EC 2.3.1.84
   ethanol + butanoyl-CoA <=> coenzyme A + ethyl butanoate  (mitochondrion)
   Genes: EHT1 [YBR177C] or EEB1 [YPL095C]
   KEGG R00627
   Note: added for FA ester pathways (PR #190)

4. alcohol acyltransferase (decanoyl-CoA) (r_4633), EC 2.3.1.84
   ethanol + decanoyl-CoA <=> coenzyme A + ethyl decanoate  (mitochondrion)
   Genes: EHT1 [YBR177C] or EEB1 [YPL095C]
   KEGG R00627
   Note: added for FA ester pathways (PR #190)

5. pyruvate decarboxylase (aldedyde-forming) (r_4651), EC 4.1.1.1
   2-oxobutanoate + H+ => carbon dioxide + propanal  (cytoplasm)
   Genes: PDC6 [YGR087C] or PDC1 [YLR044C] or PDC5 [YLR134W]
   KEGG R00636
   Note: added for FA ester pathways (PR #190)

6. aldehyde dehydrogenase (1-propanol, NAD) (r_4652), EC 1.1.1.-, 1.1.1.1, 1.1.1.284
   H+ + NADH + propanal => NAD + propanol  (cytoplasm)
   Genes: ADH5 [YBR145W] or SFA1 [YDL168W] or ADH1 [YOL086C]
   KEGG R00754
   Note: added for FA ester pathways (PR #190)

7. aldehyde dehydrogenase (1-propanol, NADP) (r_4654), EC 1.1.1.-, 1.1.1.2
   H+ + NADPH + propanal => NADP(+) + propanol  (cytoplasm)
   Genes: ADH7 [YCR105W] or YPR1 [YDR368W] or ADH6 [YMR318C]
   Note: added for FA ester pathways (PR #190)

8. aldehyde dehydrogenase (r_4678), EC 1.2.1.5
   H2O + NAD + propanal <=> H+ + NADH + propionate  (cytoplasm)
   Genes: ALD2 [YMR170C] or ALD3 [YMR169C] or ALD4 [YOR374W]
   Note: added for FA ester pathways (PR #190)

9. aldehyde dehydrogenase (1-propanol, NAD) (r_4653), EC 1.1.1.1
   H+ + NADH + propanal => NAD + propanol  (mitochondrion)
   Genes: ADH4 [YGL256W] or ADH3 [YMR083W]
   Note: added for FA ester pathways (PR #190)

10. 2-oxo acid decarboxylase (r_4660), EC 4.1.1.1
   4-methylthio-2-oxobutanoate + H+ <=> carbon dioxide + methional  (cytoplasm)
   Genes: ARO9 [YHR137W]
   KEGG R00636
   Note: added for FA ester pathways (PR #190)

11. aldehyde dehydrogenase (methionol, NAD) (r_4661), EC 1.1.1.-, 1.1.1.1, 1.1.1.284
   H+ + NADH + methional => NAD + methionol  (cytoplasm)
   Genes: ADH5 [YBR145W] or SFA1 [YDL168W] or ADH1 [YOL086C]
   KEGG R00754
   Note: added for FA ester pathways (PR #190)

12. aldehyde dehydrogenase (methionol, NADP) (r_4663), EC 1.1.1.-, 1.1.1.2
   H+ + NADPH + methional => NADP(+) + methionol  (cytoplasm)
   Genes: ADH7 [YCR105W] or YPR1 [YDR368W] or ADH6 [YMR318C]
   Note: added for FA ester pathways (PR #190)

13. aldehyde dehydrogenase (methionol, NAD) (r_4662), EC 1.1.1.1
   H+ + NADH + methional => NAD + methionol  (mitochondrion)
   Genes: ADH4 [YGL256W] or ADH3 [YMR083W]
   Note: added for FA ester pathways (PR #190)

14. pyruvate decarboxylase (hydroxy-phenyl) (r_4669), EC 4.1.1.1
   3-(4-hydroxyphenyl)pyruvate + H+ => carbon dioxide + (4-hydroxyphenyl)acetaldehyde  (cytoplasm)
   Genes: PDC6 [YGR087C] or PDC1 [YLR044C] or PDC5 [YLR134W]
   Note: added for FA ester pathways (PR #190)

15. aldehyde dehydrogenase (tyrosol, NAD) (r_4670), EC 1.1.1.-, 1.1.1.1, 1.1.1.284
   H+ + NADH + (4-hydroxyphenyl)acetaldehyde => NAD + tyrosol  (cytoplasm)
   Genes: ADH5 [YBR145W] or SFA1 [YDL168W] or ADH1 [YOL086C]
   Note: added for FA ester pathways (PR #190)

16. aldehyde dehydrogenase (tyrosol, NADP) (r_4672), EC 1.1.1.-, 1.1.1.2
   H+ + NADPH + (4-hydroxyphenyl)acetaldehyde => NADP(+) + tyrosol  (cytoplasm)
   Genes: ADH7 [YCR105W] or YPR1 [YDR368W] or ADH6 [YMR318C]
   Note: added for FA ester pathways (PR #190)

17. aldehyde dehydrogenase (tyrosol, NAD) (r_4671), EC 1.1.1.1
   H+ + NADH + (4-hydroxyphenyl)acetaldehyde => NAD + tyrosol  (mitochondrion)
   Genes: ADH4 [YGL256W] or ADH3 [YMR083W]
   Note: added for FA ester pathways (PR #190)

18. short-chain-fatty-acid-CoA ligase (propionate) (r_4679), EC 6.2.1.3
   ATP + coenzyme A + propionate <=> AMP + diphosphate + propionyl-CoA  (peroxisome)
   Genes: FAA1 [YOR317W] or FAA2 [YER015W] or FAA3 [YIL009W] or FAA4 [YMR246W]
   Note: added for FA ester pathways (PR #190)

19. alcohol acyltransferase (propionyl-CoA) (r_4680), EC 2.3.1.84
   ethanol + propionyl-CoA <=> coenzyme A + ethyl propionate  (mitochondrion)
   Genes: EHT1 [YBR177C] or EEB1 [YPL095C]
   Note: added for FA ester pathways (PR #190)

20. isobutyraldehyde dehydrogenase, c (r_4718), EC 1.2.1.3
   H2O + isobutyraldehyde + NAD <=> 2 H+ + NADH + isobutyrate  (cytoplasm)
   Genes: ALD4 [YOR374W] or ALD6 [YPL061W]
   KEGG R00538
   Note: Volatile esters and polyphosphate curation (PR #337)

21. 2-methylbutanal dehydrogenase, c (r_4719), EC 1.2.1.3
   2-methylbutanal + H2O + NAD <=> 2 H+ + NADH + 2-methylbutyrate  (cytoplasm)
   Genes: ALD4 [YOR374W] or ALD6 [YPL061W]
   KEGG R00538
   Note: Volatile esters and polyphosphate curation (PR #337)

Genes: EHT1, EEB1, PDC6, PDC1, PDC5, ADH5, SFA1, ADH1, ADH4, ADH3, ADH7, YPR1, ADH6, ARO9, ALD2, ALD3, ALD4, FAA1, FAA2, FAA3, FAA4, ALD6